YL58 (AGStecher/OMM12-Resource): N-acetylglucosamine degradation I
Organism: Blautia producta
4 reactions and 2 genes.

1. N-Acetyl-D-glucosamine-6-phosphate amidohydrolase (rxn01484_c0), EC 3.5.1.25, 3.5.1.80
   H2O + N-Acetyl-D-glucosamine 6-phosphate -> Acetate + D-Glucosamine phosphate  (cytosol)
   Genes: QQQ95376_1
   KEGG R02059; MetaNetX MNXR95528

2. N-Acetyl-D-galactosamine 6-phosphate amidohydrolase (rxn03504_c0), EC 3.5.1.25, 3.5.1.80
   H2O + N-Acetyl-D-galactosamine 6-phosphate <-> Acetate + D-Galactosamine 6-phosphate  (cytosol)
   Genes: QQQ95376_1
   KEGG R05168; MetaNetX MNXR109369

3. D-glucosamine-6-phosphate aminohydrolase (ketol isomerizing) (rxn00552_c0), EC 3.5.99.6, 5.3.1.10
   H2O + D-Glucosamine phosphate -> NH3 + D-fructose-6-phosphate  (cytosol)
   Genes: QQQ91928_1
   KEGG R00765; MetaNetX MNXR99905

4. D-glucosamine-6-phosphate aminohydrolase (ketol isomerizing) (rxn15061_c0), EC 3.5.99.6, 5.3.1.10
   H2O + D-Glucosamine phosphate -> NH3 + 6-O-phosphonato-beta-D-fructofuranose  (cytosol)
   Genes: QQQ91928_1

Genes: QQQ91928_1, QQQ95376_1